Escherichia_coli_K12_SEED_model (yw595/SEED): Valine, leucine and isoleucine biosynthesis
Organism: Escherichia coli K-12
8 reactions and 7 genes.
The model file names no subsystems; reactions are grouped by the subsystem or pathway that their identifiers have in BiGG, VMH, KEGG or MetaCyc, so a group may be only a fragment of its pathway.

- Pyruvate + H+ + 2-Oxobutyrate → CO2 + 2-Aceto-2-hydroxybutanoate in the cytosol. 2-aceto-2-hydroxybutanoate synthase (EC 4.1.3.18), encoded by (b3670andb3671)or(b0077andb0078).
- 2,3-Dihydroxy-3-methylvalerate → H2O + 3MOP in the cytosol. (R)-2,3-Dihydroxy-3-methylpentanoate hydro-lyase (EC 4.2.1.9), encoded by ilvD [b3771].
- NAD + 3-Isopropylmalate ⇌ NADH + H+ + 2-isopropyl-3-oxosuccinate in the cytosol. 3-Isopropylmalate:NAD+ oxidoreductase (EC 1.1.1.85), encoded by leuB [b0073].
- H+ + 2-isopropyl-3-oxosuccinate → CO2 + 4MOP in the cytosol. 2-Oxo-4-methyl-3-carboxypentanoate decarboxylation, encoded by leuB [b0073].
- 3-Isopropylmalate ⇌ H2O + 2-Isopropylmaleate in the cytosol. 3-Isopropylmalate hydro-lyase (EC 4.2.1.33), encoded by b0071andb0072.
- 2-Isopropylmalate ⇌ H2O + 2-Isopropylmaleate in the cytosol. 2-Isopropylmalate hydro-lyase (EC 4.2.1.33), encoded by b0071andb0072.
- Pyruvate + L-Valine ⇌ L-Alanine + 3-Methyl-2-oxobutanoate in the cytosol. L-Valine:pyruvate aminotransferase (EC 2.6.1.66), encoded by avtA [b3572].
- H2O + Acetyl-CoA + 3-Methyl-2-oxobutanoate → CoA + H+ + 2-Isopropylmalate in the cytosol. 3-Carboxy-3-hydroxy-4-methylpentanoate 3-methyl-2-oxobutanoate-lyase (EC 4.1.3.12), encoded by leuA [b0074].

Genes: b3670andb3671, b0077andb0078, ilvD, leuB, b0071andb0072, leuA, avtA